Cell wall biosynthesis in Vibrio furnissii NCTC 11218
Subsystem of AGORA2 Vibrio furnissii NCTC 11218, a genome-scale metabolic model of Vibrio furnissii NCTC 11218, version 2.01. It holds 45 reactions and 28 genes.

1. R07384 (CDPEAS)
   CMP + 2 proton + Plasmenylethanolamine <=> 1-Alkenyl-2-acylglycerol + CDP-ethanolamine(1-)  (cytosol)
   Genes: g.3645.peg.2651

2. Ethanolamine ammonia-lyase (ETHAAL), EC 4.3.1.7
   Ethanolamine => Acetaldehyde + Ammonium  (cytosol)
   Genes: g.3645.peg.2823 or g.3645.peg.2909 or (g.3645.peg.423 or g.3645.peg.352)

3. Ethanolamine phosphorylase (ETHAP), EC 4.99.1.-
   Ethanolamine + hydrogenphosphate => (2-Aminoethyl)phosphonate + Hydrogen peroxide  (cytosol)
   Genes: g.3645.peg.1381

4. glucosamine-1-phosphate N-acetyltransferase (G1PACT), EC 2.3.1.157
   Acetyl-CoA + D-Glucosamine 1-phosphate => N-Acetyl-D-glucosamine 1-phosphate + Coenzyme A + proton  (cytosol)
   Genes: 903510.3.peg.333

5. glutamine synthetase (uaaAgld) (GLNSP1), EC 6.3.1.2
   ATP + Ammonium + Undecaprenyl-diphospho-N-acetylmuramoyl-(N-acetylglucosamine)-L-alanyl-D-glutamyl-L-lysyl-D-alanyl-D-alanine => ADP + proton + hydrogenphosphate + Undecaprenyl-diphospho-N-acetylmuramoyl-(N-acetylglucosamine)-L-alanyl-D-glutaminyl-L-lysyl-D-alanyl-D-alanine  (cytosol)
   Genes: g.3645.peg.3134

6. Hexadecanoyl(palmitoyl)-glycerol-3-phosphate O-acyltransferase (HDG3PACT)
   Glycerol 3-phosphate + fa6coa,Iso-C16:0 CoA Isohexadecanoyl-CoA <=> 1-hexadecanoyl-sn-glycerol 3-phosphate + Coenzyme A  (cytosol)
   Genes: g.3645.peg.3498 or (g.3645.peg.768 and g.3645.peg.2081)

7. phosphoglucosamine mutase (PGAMT), EC 5.4.2.10
   D-Glucosamine 1-phosphate <=> D-Glucosamine 6-phosphate  (cytosol)
   Genes: 903510.3.peg.895

8. Polyglycerol-phosphate alpha-glucosyltransferase (PGPGT)
   Prenol-45n teichoic acid + 45 UDPglucose <=> 45 proton + Prenol-45n teichoic acid-glucose substituted + 45 UDP  (cytosol)
   Genes: g.3645.peg.982

9. Stearoyl-glycerol-3-phosphate O-acyltransferase (SGAT)
   Glycerol 3-phosphate + Stearoyl-CoA (n-C18:0CoA) => 1-octadecanoyl-sn-glycerol 3-phosphate + Coenzyme A  (cytosol)
   Genes: g.3645.peg.3498 or (g.3645.peg.768 and g.3645.peg.2081)

10. Tetradecanoyl-CoA(myristoyl)-glycerol-3-phosphate O-acyltransferase (TDG3PACT)
   Glycerol 3-phosphate + Tetradecanoyl-CoA (n-C14:0CoA) <=> 1-tetradecanoyl-sn-glycerol 3-phosphate + Coenzyme A  (cytosol)
   Genes: g.3645.peg.3498 or (g.3645.peg.768 and g.3645.peg.2081)

11. DTDP-4-Dehydrorhamnose 3, 5-Epimerase (TDPDRE), EC 5.1.3.13
   dTDP-4-dehydro-6-deoxy-alpha-D-glucose(2-) => dTDP-4-dehydro-6-deoxy-L-mannose(2-)  (cytosol)
   Genes: g.3645.peg.4454

12. Myristoyl-lipoteichoic acid synthesis n=24 linked glucose substituted (TECA2S140)
   Myristoyllipoteichoic acid (n=24), linked, unsubstituted + 24 UDPglucose <=> 24 proton + Myristoyllipoteichoic acid (n=24), linked, glucose substituted + 24 UDP  (cytosol)
   Genes: g.3645.peg.982

13. Palmitoyl-lipoteichoic acid synthesis n=24 linked glucose substituted (TECA2S160)
   Palmitoyllipoteichoic acid (n=24), linked, unsubstituted + 24 UDPglucose <=> 24 proton + Palmitoyllipoteichoic acid (n=24), linked, glucose substituted + 24 UDP  (cytosol)
   Genes: g.3645.peg.982

14. Stearoyl-lipoteichoic acsd synthesis n=24 linked glucose substituted (TECA2S180)
   Stearoyllipoteichoic acid (n=24), linked, unsubstituted + 24 UDPglucose <=> 24 proton + Stearoyllipoteichoic acid (n=24), linked, glucose substituted + 24 UDP  (cytosol)
   Genes: g.3645.peg.982

15. Anteisopentadecanoyl-lipoteichoic acid synthesis n=24 linked glucose substituted (TECA2SAI15)
   Anteisopentadecanoyllipoteichoic acid (n=24), linked, unsubstituted + 24 UDPglucose <=> Anteisopentadecanoyllipoteichoic acid (n=24), linked, glucose substituted + 24 proton + 24 UDP  (cytosol)
   Genes: g.3645.peg.982

16. Anteisoheptadecanoyl-lipoteichoic acid synthesis n=24 linked glucose substituted (TECA2SAI17)
   Anteisoheptadecanoyllipoteichoic acid (n=24), linked, unsubstituted + 24 UDPglucose <=> Anteisoheptadecanoyllipoteichoic acid (n=24), linked, glucose substituted + 24 proton + 24 UDP  (cytosol)
   Genes: g.3645.peg.982

17. Isotetradecanoyl-lipoteichoic acid synthesis n=24 linked glucose substituted (TECA2SI14)
   Isotetradecanoyllipoteichoic acid (n=24), linked, unsubstituted + 24 UDPglucose <=> 24 proton + Isotetradecanoyllipoteichoic acid (n=24), linked, glucose substituted + 24 UDP  (cytosol)
   Genes: g.3645.peg.982

18. Isopentadecanoyl-lipoteichoic acid synthesis n=24 linked glucose substituted (TECA2SI15)
   Isopentadecanoyllipoteichoic acid (n=24), linked, unsubstituted + 24 UDPglucose <=> 24 proton + Isopentadecanoyllipoteichoic acid (n=24), linked, glucose substituted + 24 UDP  (cytosol)
   Genes: g.3645.peg.982

19. Isohexadecanoyl-lipoteichoic acid synthesis n=24 linked glucose substituted (TECA2SI16)
   Isohexadecanoyllipoteichoic acid (n=24), linked, unsubstituted + 24 UDPglucose <=> 24 proton + Isohexadecanoyllipoteichoic acid (n=24), linked, glucose substituted + 24 UDP  (cytosol)
   Genes: g.3645.peg.982

20. Isoheptadecanoyl-lipoteichoic acid synthesis n=24 linked glucose substituted (TECA2SI17)
   Isoheptadecanoyllipoteichoic acid (n=24), linked, unsubstituted + 24 UDPglucose <=> 24 proton + Isoheptadecanoyllipoteichoic acid (n=24), linked, glucose substituted + 24 UDP  (cytosol)
   Genes: g.3645.peg.982

21. myristoyl-lipoteichoic acid synthesis (n=24), linked, N-acetylglucosamine substituted (TECA5S140), EC 2.7.8.-
   Myristoyllipoteichoic acid (n=24), linked, unsubstituted + 24 UDP-N-acetyl-alpha-D-glucosamine(2-) <=> 24 proton + Myristoyllipoteichoic acid (n=24), linked, N-acetyl-D-glucosamine + 24 UDP  (cytosol)
   Genes: g.3645.peg.954

22. palmitoyl-lipoteichoic acid synthesis (n=24), linked, N-acetylglucosamine substituted (TECA5S160), EC 2.7.8.-
   Palmitoyllipoteichoic acid (n=24), linked, unsubstituted + 24 UDP-N-acetyl-alpha-D-glucosamine(2-) <=> 24 proton + Palmitoyllipoteichoic acid (n=24), linked, N-acetyl-D-glucosamine + 24 UDP  (cytosol)
   Genes: g.3645.peg.954

23. stearoyl-lipoteichoic acid synthesis (n=24), linked, N-acetylglucosamine substituted (TECA5S180), EC 2.7.8.-
   Stearoyllipoteichoic acid (n=24), linked, unsubstituted + 24 UDP-N-acetyl-alpha-D-glucosamine(2-) <=> 24 proton + Stearoyllipoteichoic acid (n=24), linked, N-acetyl-D-glucosamine + 24 UDP  (cytosol)
   Genes: g.3645.peg.954

24. anteisopentadecanoyl-lipoteichoic acid synthesis (n=24), linked, N-acetylglucosamine substituted (TECA5SAI15), EC 2.7.8.-
   Anteisopentadecanoyllipoteichoic acid (n=24), linked, unsubstituted + 24 UDP-N-acetyl-alpha-D-glucosamine(2-) <=> Anteisopentadecanoyllipoteichoic acid (n=24), linked, N-acetyl-D-glucosamine + 24 proton + 24 UDP  (cytosol)
   Genes: g.3645.peg.954

25. anteisoheptadecanoyl-lipoteichoic acid synthesis (n=24), linked, N-acetylglucosamine substituted (TECA5SAI17), EC 2.7.8.-
   Anteisoheptadecanoyllipoteichoic acid (n=24), linked, unsubstituted + 24 UDP-N-acetyl-alpha-D-glucosamine(2-) <=> Anteisoheptadecanoyllipoteichoic acid (n=24), linked, N-acetyl-D-glucosamine + 24 proton + 24 UDP  (cytosol)
   Genes: g.3645.peg.954

26. isotetradecanoyl-lipoteichoic acid synthesis (n=24), linked, N-acetylglucosamine substituted (TECA5SI14), EC 2.7.8.-
   Isotetradecanoyllipoteichoic acid (n=24), linked, unsubstituted + 24 UDP-N-acetyl-alpha-D-glucosamine(2-) <=> 24 proton + Isotetradecanoyllipoteichoic acid (n=24), linked, N-acetyl-D-glucosamine + 24 UDP  (cytosol)
   Genes: g.3645.peg.954

27. isopentadecanoyl-lipoteichoic acid synthesis (n=24), linked, N-acetylglucosamine substituted (TECA5SI15), EC 2.7.8.-
   Isopentadecanoyllipoteichoic acid (n=24), linked, unsubstituted + 24 UDP-N-acetyl-alpha-D-glucosamine(2-) <=> 24 proton + Isopentadecanoyllipoteichoic acid (n=24), linked, N-acetyl-D-glucosamine + 24 UDP  (cytosol)
   Genes: g.3645.peg.954

28. isohexadecanoyl-lipoteichoic acid synthesis (n=24), linked, N-acetylglucosamine substituted (TECA5SI16), EC 2.7.8.-
   Isohexadecanoyllipoteichoic acid (n=24), linked, unsubstituted + 24 UDP-N-acetyl-alpha-D-glucosamine(2-) <=> 24 proton + Isohexadecanoyllipoteichoic acid (n=24), linked, N-acetyl-D-glucosamine + 24 UDP  (cytosol)
   Genes: g.3645.peg.954

29. isoheptadecanoyl-lipoteichoic acid synthesis (n=24), linked, N-acetylglucosamine substituted (TECA5SI17), EC 2.7.8.-
   Isoheptadecanoyllipoteichoic acid (n=24), linked, unsubstituted + 24 UDP-N-acetyl-alpha-D-glucosamine(2-) <=> 24 proton + Isoheptadecanoyllipoteichoic acid (n=24), linked, N-acetyl-D-glucosamine + 24 UDP  (cytosol)
   Genes: g.3645.peg.954

30. UDP-N-acetylenolpyruvoylglucosamine reductase (UAPGR), EC 1.1.1.158
   proton + Nicotinamide adenine dinucleotide phosphate - reduced + UDP-N-acetyl-3-O-(1-carboxyvinyl)-D-glucosamine => Nicotinamide adenine dinucleotide phosphate + UDP-N-acetylmuramate  (cytosol)
   Genes: g.3645.peg.3764

31. UDP-N-acetylmuramoyl-L-alanine synthetase (UAMAS), EC 6.3.2.8
   L-alanine + ATP + UDP-N-acetylmuramate => ADP + proton + hydrogenphosphate + UDP-N-acetylmuramoyl-L-alanine  (cytosol)
   Genes: g.3645.peg.2031

32. UDP-N-acetylmuramoyl-L-alanyl-D-glutamate synthetase (UAMAGS), EC 6.3.2.9
   ATP + D-Glutamate + UDP-N-acetylmuramoyl-L-alanine => ADP + proton + hydrogenphosphate + UDP-N-acetylmuramoyl-L-alanyl-D-glutamate  (cytosol)
   Genes: g.3645.peg.2256

33. UDP-N-acetylmuramoyl-L-alanyl-D-glutamyl-meso-2,6-diaminopimelate synthetase (UAAGDS), EC 6.3.2.13
   meso-2,6-Diaminoheptanedioate + ATP + UDP-N-acetylmuramoyl-L-alanyl-D-glutamate => ADP + proton + hydrogenphosphate + UDP-N-acetylmuramoyl-L-alanyl-D-gamma-glutamyl-meso-2,6-diaminopimelate  (cytosol)
   Genes: g.3645.peg.2513

34. UDP-N-acetylmuramoyl-L-alanyl-D-glutamyl-meso-2,6-diaminopimeloyl-D-alanyl-D-alanine synthetase (UGMDDS), EC 6.3.2.15
   D-Alanyl-D-alanine + ATP + UDP-N-acetylmuramoyl-L-alanyl-D-gamma-glutamyl-meso-2,6-diaminopimelate => ADP + proton + hydrogenphosphate + UDP-N-acetylmuramoyl-L-alanyl-D-glutamyl-meso-2,6-diaminopimeloyl-D-alanyl-D-alanine  (cytosol)
   Genes: g.3645.peg.2528

35. phospho-N-acetylmuramoyl-pentapeptide-transferase (meso-2,6-diaminopimelate) (PAPPT3), EC 2.7.8.13
   Undecaprenyl phosphate + UDP-N-acetylmuramoyl-L-alanyl-D-glutamyl-meso-2,6-diaminopimeloyl-D-alanyl-D-alanine => Undecaprenyl-diphospho-N-acetylmuramoyl-L-alanyl-D-glutamyl-meso-2,6-diaminopimeloyl-D-alanyl-D-alanine + UMP  (cytosol)
   Genes: g.3645.peg.2651

36. UDP-N-acetylglucosamine-N-acetylmuramyl-(pentapeptide)pyrophosphoryl-undecaprenol N-acetylglucosamine transferase (UAGPT3), EC 2.4.1.227
   UDP-N-acetyl-alpha-D-glucosamine(2-) + Undecaprenyl-diphospho-N-acetylmuramoyl-L-alanyl-D-glutamyl-meso-2,6-diaminopimeloyl-D-alanyl-D-alanine => proton + Undecaprenyl-diphospho-N-acetylmuramoyl-(N-acetylglucosamine)-L-ala-D-glu-meso-2,6-diaminopimeloyl-D-ala-D-ala + UDP  (cytosol)
   Genes: g.3645.peg.2154

37. glutamine synthetase (uaagmda) (GLNSP3), EC 6.3.1.2
   ATP + Ammonium + Undecaprenyl-diphospho-N-acetylmuramoyl-(N-acetylglucosamine)-L-ala-D-glu-meso-2,6-diaminopimeloyl-D-ala-D-ala => ADP + proton + hydrogenphosphate + Undecaprenyl-diphospho-N-acetylmuramoyl-(N-acetylglucosamine)-L-alanyl-D-glutaminyl-meso-2,6-diaminopimeloyl-D-alanyl-D-alanine  (cytosol)
   Genes: g.3645.peg.3134

38. Peptidoglycan subunit synthesis (PEPGLY)
   Peptidoglycan polymer (n-1 subunits) + proton + Undecaprenyl-diphospho-N-acetylmuramoyl-(N-acetylglucosamine)-L-ala-D-glu-meso-2,6-diaminopimeloyl-D-ala-D-ala => Peptidoglycan polymer (n subunits) + Carbon dioxide + Undecaprenyl diphosphate  (cytosol)
   Genes: g.3645.peg.4086 or g.3645.peg.4129

39. undecaprenyl-diphosphatase (UDCPDP), EC 3.6.1.27
   Water + Undecaprenyl diphosphate => proton + hydrogenphosphate + Undecaprenyl phosphate  (cytosol)
   Genes: g.3645.peg.2440

40. UDP-N-acetylglucosamine:undecaprenylphosphate N-acetylglucosamine -1-phosphate transferase (ACGAMT), EC 2.7.8.33
   UDP-N-acetyl-alpha-D-glucosamine(2-) + Undecaprenyl phosphate => UMP + Undecaprenyl diphospho N-acetyl-glucosamine  (cytosol)
   Genes: g.3645.peg.954

41. phospho-N-acetylmuramoyl-pentapeptide-transferase (gamma-glutamate) (PAPPT2), EC 2.7.8.13
   UDP-N-acetylmuramoyl-L-alanyl-gamma-D-glutamyl-L-lysyl-D-alanyl-D-alanine + Undecaprenyl phosphate => Undecaprenyl-diphospho-N-acetylmuramoyl-L-alanyl-gamma-D-glutamyl-L-lysyl-D-alanyl-D-alanine + UMP  (cytosol)
   Genes: g.3645.peg.2651

42. UDP-N-acetylglucosamine-N-acetylmuramyl-(pentapeptide)pyrophosphoryl-undecaprenol N-acetylglucosamine transferase (UAGPT2), EC 2.4.1.227
   Undecaprenyl-diphospho-N-acetylmuramoyl-L-alanyl-gamma-D-glutamyl-L-lysyl-D-alanyl-D-alanine + UDP-N-acetyl-alpha-D-glucosamine(2-) => proton + Undecaprenyl-diphospho-N-acetylmuramoyl-(N-acetylglucosamine)-L-alanyl-gamma-D-glutamyl-L-lysyl-D-alanyl-D-alanine + UDP  (cytosol)
   Genes: g.3645.peg.2154

43. glutamine synthetase (uaaGgla) (GLNSP2), EC 6.3.1.2
   ATP + Ammonium + Undecaprenyl-diphospho-N-acetylmuramoyl-(N-acetylglucosamine)-L-alanyl-gamma-D-glutamyl-L-lysyl-D-alanyl-D-alanine => ADP + proton + hydrogenphosphate + Undecaprenyl-diphospho-N-acetylmuramoyl-(N-acetylglucosamine)-L-alanyl-D-isoglutaminyl-L-lysyl-D-alanyl-D-alanine  (cytosol)
   Genes: g.3645.peg.3134

44. Undecaprenyl diphosphate synthase (UDCPDPS), EC 2.5.1.31
   Farnesyl diphosphate + 8 Isopentenyl diphosphate => 8 Diphosphate + Undecaprenyl diphosphate  (cytosol)
   Genes: g.3645.peg.166

45. URFGTT, EC 2.1.1.-
   2-Octaprenyl-6-methoxy-1,4-benzoquinone + S-Adenosyl-L-methionine => 2-Octaprenyl-3-methyl-6-methoxy-1,4-benzoquinone + S-Adenosyl-L-homocysteine + proton  (cytosol)
   Genes: g.3645.peg.3158 or g.3645.peg.3054 or g.3645.peg.3272